Oxidative Phosphorylation in Achromobacter
Subsystem of Fig3A_workspace (cristalzucsd/Achromobacter_xylosoxidans), a genome-scale metabolic model of Achromobacter. It holds 31 reactions and 77 genes.

1. Glycerol-3-phosphate dehydrogenase (ubiquinone-8) (G3PD5)
   Glycerol 3-phosphate + Ubiquinone-8 => Dihydroxyacetone phosphate + Ubiquinol-8  (cytosol)
   Genes: 222.273.peg.3334 or 222.273.peg.3902

2. Thioredoxin reductase (NADPH) (TRDR), EC 1.6.4.5, 1.8.1.9
   H+ + Oxidized thioredoxin + NADPH => NADP+ + Reduced thioredoxin  (cytosol)
   Genes: 222.273.peg.413 or 222.273.peg.1189 or 222.273.peg.3318 or 222.273.peg.3283

3. NAD transhydrogenase (NADTRHD), EC 1.6.1.1, 1.6.1.2, 1.6.1.3
   NAD+ + NADPH => NADP+ + NADH  (cytosol)
   Genes: 222.273.peg.1749 and 222.273.peg.1750 and 222.273.peg.1751

4. Nitrite Reductase (NADH) (NTRIR2x), EC 1.7.1.15, 1.7.1.4
   5 H+ + 3 NADH + Nitrite => 3 NAD+ + Ammonium + 2 H2O  (cytosol)
   Genes: 222.273.peg.5166 and 222.273.peg.5167

5. NADH dehydrogenase (ubiquinone-8 ) (NADH5)
   H+ + Ubiquinone-8 + NADH => NAD+ + Ubiquinol-8  (cytosol)
   Genes: 222.273.peg.5290 or (222.273.peg.1319 and 222.273.peg.1320 and 222.273.peg.1321 and 222.273.peg.1322 and 222.273.peg.1323 and 222.273.peg.1324 and 222.273.peg.1325 and 222.273.peg.1326 and 222.273.peg.1327 and 222.273.peg.1328 and 222.273.peg.1329 and 222.273.peg.1330 and 222.273.peg.1331)

6. NAD(P) transhydrogenase (periplasm) (THD2pp), EC 1.6.1.1
   2 H+ [periplasm] + NADP+ [cytosol] + NADH [cytosol] => 2 H+ [cytosol] + NAD+ [cytosol] + NADPH [cytosol]
   Genes: 222.273.peg.1749 and 222.273.peg.1751

7. ATP synthase (four protons for one ATP) (periplasm) (ATPS4rpp), EC 3.6.3.14
   4 H+ [periplasm] + ADP [cytosol] + Phosphate [cytosol] <=> 3 H+ [cytosol] + ATP [cytosol] + H2O [cytosol]
   Genes: (222.273.peg.426 and 222.273.peg.426 and 222.273.peg.426) and 222.273.peg.429 and 222.273.peg.430 and 222.273.peg.430 and (222.273.peg.432 or 222.273.peg.433) and 222.273.peg.434

8. Glucose dehydrogenase (ubiquinone-8 as acceptor) (periplasm) (GLCDpp)
   H2O [periplasm] + D-Glucose [periplasm] + Ubiquinone-8 [cytosol] => H+ [periplasm] + D-Gluconate [periplasm] + Ubiquinol-8 [cytosol]
   Genes: 222.273.peg.3139

9. Cytochrome oxidase bd (ubiquinol-8: 2 protons) (periplasm) (CYTBDpp)
   2 H+ [cytosol] + 0.5 O2 [cytosol] + Ubiquinol-8 [cytosol] => 2 H+ [periplasm] + H2O [cytosol] + Ubiquinone-8 [cytosol]
   Genes: (222.273.peg.1084 or 222.273.peg.5421 or 222.273.peg.5738) and (222.273.peg.1085 or 222.273.peg.5422 or 222.273.peg.5737) and 222.273.peg.5736

10. L-Lactate dehydrogenase (ubiquinone) (L_LACD2), EC 1.1.2.3
   Ubiquinone-8 + L-Lactate => Ubiquinol-8 + Pyruvate  (cytosol)
   Genes: 222.273.peg.20 or 222.273.peg.2358 or 222.273.peg.3125 or 222.273.peg.3723 or 222.273.peg.5551 or 222.273.peg.5767

11. Pyruvate oxidase (POX)
   H2O + Ubiquinone-8 + Pyruvate => Acetate + Ubiquinol-8 + CO2  (cytosol)
   Genes: 222.273.peg.5201

12. NADPH Quinone Reductase (Ubiquinone-8) (NADPHQR2)
   H+ + Ubiquinone-8 + NADPH => Ubiquinol-8 + NADP+  (cytosol)
   Genes: 222.273.peg.1329 or 222.273.peg.3300 or 222.273.peg.1331 or 222.273.peg.1330

13. Polyphosphate kinase (PPK2)
   ATP + Diphosphate => Inorganic triphosphate + ADP  (cytosol)
   Genes: 222.273.peg.4762

14. Polyphosphate kinase (PPK)
   Phosphate + ATP => ADP + Diphosphate  (cytosol)
   Genes: 222.273.peg.4762

15. D-lactate dehydrogenase (LDH_D2)
   Ubiquinone-8 + D-Lactate => Ubiquinol-8 + Pyruvate  (cytosol)
   Genes: 222.273.peg.5349

16. Quinol monooxygenase (Ubiquinol-8) (QMO2)
   2 O2 + Ubiquinol-8 => 2 H+ + 2 Superoxide anion + Ubiquinone-8  (cytosol)

17. Hydrogenase (ubiquinone-8: 2 protons) (periplasm) (HYD1pp)
   2 H+ [cytosol] + Ubiquinone-8 [cytosol] + Hydrogen [cytosol] => 2 H+ [periplasm] + Ubiquinol-8 [cytosol]
   Genes: 222.273.peg.1319 or 222.273.peg.1319

18. Cytochrome oxidase bo3 (ubiquinol-8: 4 protons) (periplasm) (CYTBO3_4pp)
   4 H+ [cytosol] + 0.5 O2 [cytosol] + Ubiquinol-8 [cytosol] => 4 H+ [periplasm] + H2O [cytosol] + Ubiquinone-8 [cytosol]
   Genes: (222.273.peg.5070 or 222.273.peg.5143) and (222.273.peg.5068 or 222.273.peg.5069 or 222.273.peg.5142) and (222.273.peg.5071 or 222.273.peg.5144) and (222.273.peg.5145 or 222.273.peg.5072)

19. Succinate dehydrogenase (irreversible) (SUCDi)
   Ubiquinone-8 + Succinate => Ubiquinol-8 + Fumarate  (cytosol)
   Genes: 222.273.peg.1484 and 222.273.peg.1485 and 222.273.peg.1482 and 222.273.peg.1483 and 222.273.peg.1486 and 222.273.peg.5623

20. NADH dehydrogenase (ubiquinone-8 & 3 protons) (periplasm) (NADH16pp), EC 1.6.5.3
   4 H+ [cytosol] + Ubiquinone-8 [cytosol] + NADH [cytosol] => 3 H+ [periplasm] + NAD+ [cytosol] + Ubiquinol-8 [cytosol]
   Genes: 222.273.peg.1441

21. Crotonobetaine-CoA Ligase (CTBTCAL2)
   Crotonobetaine + ATP + CoA => ADP + Phosphate + Crotonobetainyl-CoA  (cytosol)
   Genes: 222.273.peg.2869

22. Carnityl-CoA dehydratse (CRNCDH), EC 4.2.1.149
   L-Carnitinyl-CoA <=> H2O + Crotonobetainyl-CoA  (cytosol)
   Genes: 222.273.peg.966

23. D-Carnitine-CoA Ligase (CRNDCAL2)
   ATP + D-Carnitine + CoA => ADP + Phosphate + D-carnitinyl-CoA  (cytosol)
   Genes: 222.273.peg.2869

24. Carnitine-CoA racemase (CRNCAR), EC 5.1.1
   L-Carnitinyl-CoA <=> D-carnitinyl-CoA  (cytosol)
   Genes: 222.273.peg.966

25. Carnitine-CoA Ligase (CRNCAL2)
   ATP + L-Carnitine + CoA => ADP + Phosphate + L-Carnitinyl-CoA  (cytosol)
   Genes: 222.273.peg.2869

26. Formate dehydrogenase (quinone-8) (periplasm) (FDH4pp)
   2 H+ [cytosol] + Formate [periplasm] + Ubiquinone-8 [cytosol] => H+ [periplasm] + Ubiquinol-8 [cytosol] + CO2 [periplasm]
   Genes: 222.273.peg.375 and (222.273.peg.376 or 222.273.peg.377) and 222.273.peg.378

27. Glycerol-3-phosphate dehydrogenase (demethylmenaquinone-8) (G3PD7), EC 1.1.99.5
   Glycerol 3-phosphate + 2-Demethylmenaquinone 8 => Dihydroxyacetone phosphate + 2-Demethylmenaquinol 8  (cytosol)
   Genes: 222.273.peg.5726

28. Dimethyl sulfoxide reductase (Demethylmenaquinol 8) (DMSOR2)
   2-Demethylmenaquinol 8 + Dimethyl sulfoxide => 2-Demethylmenaquinone 8 + H2O + Dimethyl sulfide  (cytosol)
   Genes: 222.273.peg.2389 and 222.273.peg.2390 and 222.273.peg.2391

29. Hydrogenase (Demethylmenaquinone-8: 2 protons) (periplasm) (HYD3pp), EC 1.18.99.1
   2 H+ [cytosol] + 2-Demethylmenaquinone 8 [cytosol] + Hydrogen [cytosol] => 2 H+ [periplasm] + 2-Demethylmenaquinol 8 [cytosol]
   Genes: 222.273.peg.2389

30. Trimethylamine N-oxide reductase (demethylmenaquinol 8) (periplasm) (TMAOR2pp)
   H+ [periplasm] + Trimethylamine N-oxide [periplasm] + 2-Demethylmenaquinol 8 [cytosol] => H2O [periplasm] + Trimethylamine [periplasm] + 2-Demethylmenaquinone 8 [cytosol]
   Genes: 222.273.peg.2387 and 222.273.peg.2386

31. Dimethyl sulfoxide reductase (Demethylmenaquinol 8) (periplasm) (DMSOR2pp)
   Dimethyl sulfoxide [periplasm] + 2-Demethylmenaquinol 8 [cytosol] => H2O [periplasm] + Dimethyl sulfide [periplasm] + 2-Demethylmenaquinone 8 [cytosol]
   Genes: 222.273.peg.2386 and 222.273.peg.2387